Cardiolipin Biosynthesis CL(14:0/20:4(5Z,8Z,11Z,14Z)/18:1(9Z)/16:0) (SMP0202103)

Organism: Homo sapiens
Category: Metabolic

Description:
Cardiolipin (CL) is an important component of the inner mitochondrial membrane where it constitutes about 20% of the total lipid composition. It is essential for the optimal function of numerous enzymes that are involved in mitochondrial energy metabolism (Wikipedia). Cardiolipin biosynthesis occurs mainly in the mitochondria, but there also exists an alternative synthesis route for CDP-diacylglycerol that takes place in the endoplasmic reticulum. This second route may supplement this pathway. All membrane-localized enzymes are coloured dark green in the image. First, dihydroxyacetone phosphate (or glycerone phosphate) from glycolysis is used by the cytosolic enzyme glycerol-3-phosphate dehydrogenase [NAD(+)] to synthesize sn-glycerol 3-phosphate. Second, the mitochondrial outer membrane enzyme glycerol-3-phosphate acyltransferase esterifies an acyl-group to the sn-1 position of sn-glycerol 3-phosphate to form 1-acyl-sn-glycerol 3-phosphate (lysophosphatidic acid or LPA). Third, the enzyme 1-acyl-sn-glycerol-3-phosphate acyltransferase converts LPA into phosphatidic acid (PA or 1,2-diacyl-sn-glycerol 3-phosphate) by esterifying an acyl-group to the sn-2 position of the glycerol backbone. PA is then transferred to the inner mitochondrial membrane to continue cardiolipin synthesis. Fourth, magnesium-dependent phosphatidate cytidylyltransferase catalyzes the conversion of PA into CDP-diacylglycerol. Fifth, CDP-diacylglycerol--glycerol-3-phosphate 3-phosphatidyltransferase synthesizes phosphatidylglycerophosphate (PGP). Sixth, phosphatidylglycerophosphatase and protein-tyrosine phosphatase dephosphorylates PGP to form phosphatidylglycerol (PG). Last, cardiolipin synthase catalyzes the synthesis of cardiolipin by transferring a phosphatidyl group from a second CDP-diacylglycerol to PG. It requires a divalent metal cation cofactor.

Reactions among these elements:
1. Dihydroxyacetone phosphate + NADH => Glycerol 3-phosphate + NAD; catalysed by Glycerol-3-phosphate dehydrogenase [NAD(+)], cytoplasmic (GPD1)
2. CDP-DG(14:0/20:4(5Z,8Z,11Z,14Z)) + Glycerol 3-phosphate => PGP(14:0/20:4(5Z,8Z,11Z,14Z)) + Cytidine monophosphate; catalysed by CDP-diacylglycerol--glycerol-3-phosphate 3-phosphatidyltransferase, mitochondrial
3. Tetradecanoyl-CoA  + Glycerol 3-phosphate => Coenzyme A + LysoPA(14:0/0:0); catalysed by Glycerol-3-phosphate acyltransferase (GPAM), glycerol-3-phosphate acyltransferase
4. LysoPA(14:0/0:0) + Arachidonyl-CoA => Coenzyme A + PA(14:0/20:4(5Z,8Z,11Z,14Z)); catalysed by 1-Acyl-sn-glycerol-3-phosphate acyltransferase epsilon

Proteins:
Glycerol-3-phosphate dehydrogenase [NAD(+)], cytoplasmic (GPD1, P21695); 1-Acyl-sn-glycerol-3-phosphate acyltransferase epsilon (AGPAT5, Q9NUQ2); Phosphatidate cytidylyltransferase 2 (CDS2, O95674); CDP-diacylglycerol--glycerol-3-phosphate 3-phosphatidyltransferase, mitochondrial (PGS1, Q32NB8); Phosphatidylglycerophosphatase and protein-tyrosine phosphatase 1 (PTPMT1, Q8WUK0); Cardiolipin synthase (CRLS1, Q9UJA2); Glycerol-3-phosphate acyltransferase

Genes in the diagram:
GPAM

Metabolites:
Arachidonyl-CoA; CDP-DG(14:0/20:4(5Z,8Z,11Z,14Z)); CDP-DG(18:1(9Z)/16:0); Coenzyme A; Cytidine monophosphate; Cytidine triphosphate; Dihydroxyacetone phosphate; Glycerol 3-phosphate; Hydrogen Ion; LysoPA(14:0/0:0); NAD; NADH; PA(14:0/20:4(5Z,8Z,11Z,14Z)); PG(16:0/16:0); PGP(14:0/20:4(5Z,8Z,11Z,14Z)); Phosphate; Pyrophosphate; Tetradecanoyl-CoA ; Water

References:
PMID 16678169, PMID 21173190, PMID 22409430, PMID 16460752, PMID 24549054, PMID 7772607, PMID 14702039, PMID 17974005